A KEGG organism pathway
Organism: Yersinia enterocolitica subsp. palearctica Y11 (serotype:0:3) (Prokaryotes > Bacteria > Enterobacteria > Yersinia)
The steps and any description are KEGG's general ones. This genome's genes are matched to them by orthology.

[Reaction sequence 1]
Step 1: L-Aspartate => 4-Phospho-L-aspartate. ATP + L-Aspartate <=> ADP + 4-Phospho-L-aspartate (R00480, EC 2.7.2.4). Catalysed by aspartate kinase: Y11_27771; bifunctional aspartokinase / homoserine dehydrogenase 1: aspartokinase (Y11_38311); bifunctional aspartokinase / homoserine dehydrogenase 2: aspartokinase (Y11_28141).
Step 2: 4-Phospho-L-aspartate => L-Aspartate 4-semialdehyde. L-Aspartate 4-semialdehyde + Orthophosphate + NADP+ <=> 4-Phospho-L-aspartate + NADPH + H+ (R02291, EC 1.2.1.11). Catalysed by aspartate-semialdehyde dehydrogenase: Y11_31791.
Step 3: L-Aspartate 4-semialdehyde => (2S,4S)-4-Hydroxy-2,3,4,5-tetrahydrodipicolinate. L-Aspartate 4-semialdehyde + Pyruvate <=> (2S,4S)-4-Hydroxy-2,3,4,5-tetrahydrodipicolinate + H2O (R10147, EC 4.3.3.7). Catalysed by 4-hydroxy-tetrahydrodipicolinate synthase: Y11_00071.
Step 4: (2S,4S)-4-Hydroxy-2,3,4,5-tetrahydrodipicolinate => 2,3,4,5-Tetrahydrodipicolinate. 2,3,4,5-Tetrahydrodipicolinate + NAD+ + H2O <=> (2S,4S)-4-Hydroxy-2,3,4,5-tetrahydrodipicolinate + NADH + H+ (R04198, EC 1.17.1.8). Catalysed by 4-hydroxy-tetrahydrodipicolinate reductase: Y11_38511. Alternatively: 2,3,4,5-Tetrahydrodipicolinate + NADP+ + H2O <=> (2S,4S)-4-Hydroxy-2,3,4,5-tetrahydrodipicolinate + NADPH + H+ (R04199, EC 1.17.1.8). Catalysed by 4-hydroxy-tetrahydrodipicolinate reductase: Y11_38511.
Step 5: 2,3,4,5-Tetrahydrodipicolinate => N-Succinyl-2-L-amino-6-oxoheptanedioate. Succinyl-CoA + 2,3,4,5-Tetrahydrodipicolinate + H2O <=> CoA + N-Succinyl-2-L-amino-6-oxoheptanedioate (R04365, EC 2.3.1.117). Catalysed by 2,3,4,5-tetrahydropyridine-2,6-dicarboxylate N-succinyltransferase: Y11_40991.
Step 6: N-Succinyl-2-L-amino-6-oxoheptanedioate <=> N-Succinyl-LL-2,6-diaminoheptanedioate. N-Succinyl-LL-2,6-diaminoheptanedioate + 2-Oxoglutarate <=> N-Succinyl-2-L-amino-6-oxoheptanedioate + L-Glutamate (R04475, EC 2.6.1.17). Catalysed by acetylornithine/N-succinyldiaminopimelate aminotransferase: acetylornithine (Y11_32531).
Step 7: N-Succinyl-LL-2,6-diaminoheptanedioate => LL-2,6-Diaminoheptanedioate. N-Succinyl-LL-2,6-diaminoheptanedioate + H2O <=> Succinate + LL-2,6-Diaminoheptanedioate (R02734, EC 3.5.1.18). Catalysed by succinyl-diaminopimelate desuccinylase: Y11_00271.
Step 8: LL-2,6-Diaminoheptanedioate <=> meso-2,6-Diaminoheptanedioate (R02735, EC 5.1.1.7). Catalysed by diaminopimelate epimerase: Y11_33911.
Step 9: meso-2,6-Diaminoheptanedioate => L-Lysine. meso-2,6-Diaminoheptanedioate <=> L-Lysine + CO2 (R00451, EC 4.1.1.20). Catalysed by diaminopimelate decarboxylase: Y11_40561.

[Further reactions]
meso-2,6-Diaminoheptanedioate => UDP-N-acetylmuramoyl-L-alanyl-gamma-D-glutamyl-meso-2,6-diaminopimelate. ATP + UDP-N-acetylmuramoyl-L-alanyl-D-glutamate + meso-2,6-Diaminoheptanedioate <=> ADP + Orthophosphate + UDP-N-acetylmuramoyl-L-alanyl-gamma-D-glutamyl-meso-2,6-diaminopimelate (R02788, EC 6.3.2.13). Catalysed by UDP-N-acetylmuramoyl-L-alanyl-D-glutamate--2,6-diaminopimelate ligase: Y11_39001.
UDP-N-acetylmuramoyl-L-alanyl-gamma-D-glutamyl-meso-2,6-diaminopimelate => UDP-N-acetylmuramoyl-L-alanyl-D-glutamyl-6-carboxy-L-lysyl-D-alanyl-D-alanine. ATP + UDP-N-acetylmuramoyl-L-alanyl-gamma-D-glutamyl-meso-2,6-diaminopimelate + D-Alanyl-D-alanine <=> ADP + Orthophosphate + UDP-N-acetylmuramoyl-L-alanyl-D-glutamyl-6-carboxy-L-lysyl-D-alanyl-D-alanine (R04617, EC 6.3.2.10). Catalysed by UDP-N-acetylmuramoyl-tripeptide--D-alanyl-D-alanine ligase: Y11_39011.
L-Homoserine <=> L-Aspartate 4-semialdehyde. L-Homoserine + NAD+ <=> L-Aspartate 4-semialdehyde + NADH + H+ (R01773, EC 1.1.1.3). Catalysed by bifunctional aspartokinase / homoserine dehydrogenase 1: aspartokinase; bifunctional aspartokinase / homoserine dehydrogenase 2: aspartokinase.
L-Homoserine <=> L-Aspartate 4-semialdehyde. L-Homoserine + NADP+ <=> L-Aspartate 4-semialdehyde + NADPH + H+ (R01775, EC 1.1.1.3). Catalysed by bifunctional aspartokinase / homoserine dehydrogenase 1: aspartokinase; bifunctional aspartokinase / homoserine dehydrogenase 2: aspartokinase.

Name of this pathway: Lysine biosynthesis - Yersinia enterocolitica subsp. palearctica Y11 (serotype:0:3)
KEGG pathway yey00300
Class: Metabolism > Amino acid metabolism

[Modules complete in this genome]
Lysine biosynthesis, succinyl-DAP pathway, aspartate => lysine (M00016)
